Path2Models BMID000000141908: Biosynthesis of type II polyketide products
Organism: Dickeya dadantii (strain 3937)
1 reaction and 2 genes.
The model assigns no subsystems; reactions are grouped by the KEGG pathway of their KEGG reaction, so a group may be only a fragment of its pathway. Arrows are two-way because the pipeline did not curate directions.

1. FMNH2:NAD+ oxidoreductase (MNXR55427_i), EC 1.5.1.-, 1.5.1.29, 1.5.1.39, 1.5.1.41, 1.5.1.42
   2 H(+) + NADH(2-) + flavin mononucleotide <-> FMNH2 + NAD(+)  (intracellular)
   Genes: Dda3937_02071 or Dda3937_03512

Genes: Dda3937_02071, Dda3937_03512